2676752.3 (emmamglass/bacterialvaginosis_interactions): Reactions with no subsystem
Organism: Bifidobacteriaceae bacterium NR044
90 reactions and 39 genes.
Gene identifiers with a prefix, such as rpd:RPD_1153, appear to be sequence matches in KEGG and can belong to other species.

1. ATP:adenylylsulfate 3'-phosphotransferase (rxn03372_c), EC 2.7.1.25
   Adenylylselenate + ATP <-> 3'-Phosphoadenylylselenate + ADP + H+  (cytosol)
   Genes: rpd:RPD_1153 or abq:ABAZ39_06030 or gak:X907_0578 or pmob:HG718_01310 or rpe:RPE_1761

2. N-Acetylmuramoyl-Ala amidohydrolase (rxn02875_c), EC 3.5.1.28
   N-Acetylmuramoyl-Ala + H2O <-> N-Acetyl-D-muramoate + L-Alanine  (cytosol)
   Genes: cth:Cthe_0605 or aur:HMPREF9243_1865 or lagl:BEN83_03485

3. aminopeptidase (ala-gln) (rxn30241_c)
   L-ala-L-gln + H2O <-> L-Alanine + L-Glutamine  (cytosol)

4. Protein biosynthesis (protein_rxn)
   0.05 L-Histidine + 0.5 L-Alanine + 0.25 L-Arginine + 0.5 L-Asparagine + 0.5 L-Aspartate + 0.05 L-Cysteine + 0.25 L-Glutamine + 0.5 L-Glutamate + 0.5 Glycine + 0.5 L-Isoleucine + 0.5 L-Leucine + 0.5 L-Lysine + 0.25 L-Methionine + 0.5 L-Phenylalanine + 0.25 L-Proline + 0.5 L-Serine + 0.5 L-Threonine + 0.05 L-Tryptophan + 0.25 L-Tyrosine + 0.5 L-Valine + H2O + 20 ATP -> Protein biosynthesis + 20 ADP + 20 Phosphate  (cytosol)

5. Biomass Reaction (biomass_GmPos)
   0.4 Protein biosynthesis + 0.15 RNA transcription + 0.05 DNA replication + 0.05 Lipid + 0.2 Cell Wall polymer + 0.2 Cofactor Pool + 20 H2O + 20 ATP -> Biomass + 20 ADP + 20 Phosphate  (cytosol)

6. aminopeptidase (ala-leu) (rxn30240_c)
   L-ala-L-leu + H2O <-> L-Alanine + L-Leucine  (cytosol)

7. aminopeptidase (ala-his) (rxn30239_c)
   L-ala-L-his + H2O <-> L-Alanine + L-Histidine  (cytosol)

8. aminopeptidase (met-ala) (rxn30247_c)
   L-met-L-ala + H2O <-> L-Alanine + L-Methionine  (cytosol)

9. para-aminobenzoate synthetase component II (rxn11258_c)
   L-Glutamine + Chorismate -> Pyruvate + L-Glutamate + H+ + ABEE  (cytosol)

10. (S)-2-Acetolactate pyruvate-lyase (carboxylating) (rxn34626_c), EC 2.2.1.6
   2-Hydroxyethyl-ThPP + Pyruvate <-> (2S)-2-hydroxy-2-methyl-3-oxobutanoate + TPP  (cytosol)
   Genes: gva:HMPREF0424_1043

11. (S)-2-Aceto-2-hydroxybutanoate pyruvate-lyase (carboxylating) (rxn31792_c), EC 2.2.1.6
   2-Oxobutyrate + 2-Hydroxyethyl-ThPP <-> 2-Aceto-2-hydroxybutanoate + TPP  (cytosol)
   Genes: gva:HMPREF0424_1043

12. 2-Acetolactate pyruvate-lyase (carboxylating) (rxn33391_c), EC 2.2.1.6
   Pyruvate + 2-Hydroxyethyl-ThPP <-> TPP + ALCTT  (cytosol)
   Genes: gva:HMPREF0424_1043

13. Pyruvate Oxidase (2) (rxn10878_c)
   H2O + 1.5 O2 + Phosphate + Pyruvate + H+ <-> CO2 + 2 H2O2 + Acetylphosphate  (cytosol)

14. Cofactor Pool (cofactor_rxn)
   0.005 ABEE + 0.005 Mn2+ + 0.005 Na+ + 0.005 Ca2+ + 0.005 Fe2+ + 0.005 K+ + 0.005 BIOT + 0.005 PAN + 0.005 Pyridoxol + 0.005 Folate + 0.005 Nicotinamide + 0.005 Riboflavin + 0.005 Thiamin + 0.005 Co2+ + 0.005 Mg + 0.005 Cl- + 0.005 Acetyl-CoA + 0.0005 CoA + 0.0005 FAD + 0.005 NAD + 0.005 NADH + 0.005 NADP + 0.005 NADPH + 0.005 ATP + 0.005 ADP + 0.5 Phosphate + 0.005 PPi + 0.005 GTP + 0.005 GDP -> Cofactor Pool  (cytosol)

15. dTDPglucose 4-epimerase (rxn32605_c), EC 5.1.3.2
   dTDPglucose <-> dTDP-galactose  (cytosol)
   Genes: gva:HMPREF0424_1119

16. ATP:N-acetyl-D-glucosamine 1-phosphotransferase (rxn15882_c), EC 2.7.1.162
   N-Acetyl-beta-D-glucosamine + ATP <-> 2-acetamido-2-deoxy-1-O-phosphonato-alpha-D-glucopyranose + ADP + H+  (cytosol)
   Genes: mro:MROS_1678

17. O3-Acetyl-L-serine acetate-lyase (adding hydrogen sulfide) (rxn33241_c), EC 2.5.1.47, 2.5.1.49
   H2S2O3 + O-Acetyl-L-serine + trdrd <-> Sulfite + trdox + Acetate + H+ + L-Cysteine  (cytosol)
   Genes: gvg:HMPREF0421_21031 or gva:HMPREF0424_0640 or pfla:Pflav_073950

18. Citrate Oxaloacetate-Lyase (Forming Acetate From The Pro-S Carboxymethyl Group Of Citrate) (rxn00265_c), EC 4.1.3.6
   Citrate <-> Acetate + Oxaloacetate  (cytosol)

19. Amp,Sulfite:Thioredoxin-Disulfide Oxidoreductase(Adenosine-5'-Phosphosulfate-Forming) (rxn05256_c), EC 1.8.4.10
   APS + trdrd <-> AMP + H+ + Sulfite + trdox  (cytosol)

20. Hydrogen Sulfide Nadp Oxidoreductase (rxn31408_c)
   3 H2O + NADP + H2S <-> NADPH + 5 H+ + Sulfite  (cytosol)

21. Monocarboxylic acid amide amidohydrolase (rxn06522_c), EC 3.5.1.4
   Monocarboxylic acid amide + H2O <-> Carboxylic acid + NH3  (cytosol)
   Genes: lagg:B0E33_10030 or vei:Veis_0353

22. precorrin-6Y C5,15-methyltransferase (decarboxylating) (rxn04051_c), EC 2.1.1.132
   Cobalt-precorrin 6B + 2 S-Adenosyl-L-methionine <-> Cobalt-precorrin 8 + CO2 + 2 S-Adenosyl-homocysteine + H+  (cytosol)
   Genes: lmh:LMHCC_1455

23. Pled (rxn26310_c), EC 2.7.7.65
   2 GTP <-> cdiGMP + 2 PPi + 2 H+  (cytosol)
   Genes: pcay:FRD00_28285 or cpaf:C6V80_04745 or gba:J421_2715 or scl:sce8626 or mpy:Mpsy_1340 or mbu:Mbur_1899

24. Cyanoglycoside glucohydrolase (rxn32425_c), EC 3.2.1.21
   Cyanoglycoside + H2O <-> Cyanohydrin + D-Glucose  (cytosol)
   Genes: now:GBF35_11770

25. B-Galactosidase (rxn29965_c), EC 3.2.1.108, 3.2.1.23
   Galactose + D-Glucose -> LACT + H2O  (cytosol)
   Genes: bbf:BBB_0459

26. Fructokinase (rxn33497_c), EC 2.7.1.1, 2.7.1.4
   ATP + D-Fructose <-> ADP + H+ + D-fructose-6-phosphate  (cytosol)
   Genes: gva:HMPREF0424_0462

27. tRNA-guanine:queuine tRNA-ribosyltransferase (rxn06485_c), EC 2.4.2.29
   Base Q + tRNA guanine <-> tRNA queuine + Guanine  (cytosol)
   Genes: gva:HMPREF0424_1343

28. Glucose 6-Phosphate Dehydrogenase (G6P-A) (rxn35355_c), EC 1.1.1.49
   NADP + 6-O-phosphonato-alpha-D-glucopyranose <-> NADPH + H+ + 6-phospho-D-glucono-1-5-lactone  (cytosol)
   Genes: gva:HMPREF0424_0185

29. biotin carboxylase (rxn34708_c), EC 6.3.4.14
   ATP + H2CO3 + Holo-[carboxylase] <-> Carboxybiotin-carboxyl-carrier protein + ADP + Phosphate + H+  (cytosol)
   Genes: gva:HMPREF0424_1199

30. Os03g0599800 protein (rxn21936_c), EC 5.4.99.30
   UDP-L-arabinofuranose <-> UDP-L-arabinose  (cytosol)
   Genes: lacy:A4V08_23345 or gva:HMPREF0424_1179

31. Atp:L-Selenomethione S-Adenosyltransferase (rxn03264_c), EC 2.5.1.6
   H2O + ATP + Selenomethionine <-> Se-Adenosylselenomethionine + Phosphate + PPi + H+  (cytosol)
   Genes: gva:HMPREF0424_0913

32. R05617_c (rxn31476_c)
   14 Farnesylfarnesylgeraniol + 37 1-4-Dihydroxy-2-naphthoate <-> 47 2dmmq7 + 27 CO2 + 14 PPi + 135 H+  (cytosol)
   Genes: gva:HMPREF0424_0615

33. Alpha-Amylase, Amy3, Putative / 1,4-Alpha-D-Glucan Glucanohydrolase, Putative (rxn31228_c), EC 3.2.1.1
   Starch <-> Dextrin  (cytosol)
   Genes: gva:HMPREF0424_1294 or gva:HMPREF0424_0609

34. CTP:tRNA cytidylyltransferase (rxn16221_c), EC 2.7.7.72
   tRNA with a 3' cytidine + CTP <-> tRNA with a 3' CC + PPi + H+  (cytosol)
   Genes: chu:CHU_2535

35. ATP:tRNA adenylyltransferase (rxn16223_c), EC 2.7.7.72
   tRNA with a 3' CC + ATP <-> tRNA with a 3' CCA end + PPi + H+  (cytosol)
   Genes: chu:CHU_2535

36. rxn41598_c, EC 1.18.6.2
   N2 + 12 Reduced-ferredoxins + 40 H2O + 40 ATP <-> 3 H2 + 12 Oxidized-ferredoxins + 40 ADP + 40 Phosphate + 2 NH3 + 26 H+  (cytosol)

37. nitrogenase (rxn10580_c)
   32 H2O + 32 ATP + N2 + 8 ferredoxin (reduced) 2[4Fe-4S] <-> 32 ADP + 32 Phosphate + 2 NH3 + 22 H+ + H2 + 8 ferredoxin (oxidized) 2[4Fe-4S]  (cytosol)

38. Threonine dehydrogenase (rxn13847_c)
   Acetyl-CoA + Glycine + H2 -> CoA + L-Threonine  (cytosol)

39. indolepyruvate ferredoxin oxidoreductase (phenylpyvurate) (rxn10562_c)
   2 ferredoxin (oxidized) 2[4Fe-4S] + CoA + Phenylpyruvate <-> 2 ferredoxin (reduced) 2[4Fe-4S] + CO2 + H+ + Phenylacetyl-CoA  (cytosol)

40. Phosphatidylglycerol synthase (n-C14:0) (rxn09109_c), EC 2.7.8.5
   CDP-1,2-ditetradecanoylglycerol + Glycerol-3-phosphate <-> Phosphatidylglycerophosphate ditetradecanoyl + CMP  (cytosol)

41. Lipid composition (lipid_rxn)
   0.005 Phosphatidylglycerol dioctadecanoyl + 0.005 Diglucosyl-1,2 dipalmitoylglycerol + 0.005 Diglucosyl-1,2 dimyristoylglycerol + 0.005 Monoglucosyl-1,2 dipalmitoylglycerol + 0.005 Phosphatidylglycerophosphate ditetradecanoyl + 0.005 Phosphatidylglycerophosphate dihexadecanoyl + 0.005 Monoglucosyl-1,2 dimyristoylglycerol -> Lipid  (cytosol)

42. CTP:Sedoheptulose 7-phosphate 1-phosphotransferase (rxn01346_c), EC 2.7.1.11
   CTP + Sedoheptulose7-phosphate <-> H+ + CDP + Sedoheptulose 1,7-bisphosphate  (cytosol)

43. UTP:Sedoheptulose 7-phosphate 1-phosphotransferase (rxn01347_c), EC 2.7.1.11
   UTP + Sedoheptulose7-phosphate <-> UDP + H+ + Sedoheptulose 1,7-bisphosphate  (cytosol)

44. RNA transcription (rna_rxn)
   0.5 CTP + 0.5 UTP + 2 ATP + 0.5 GTP + H2O -> RNA transcription + 2 ADP + 2 Phosphate + PPi  (cytosol)

45. protoporphyrinogen oxidase anaerobic (rxn13893_c)
   ProtoporphyrinogenIX <-> 6 H+ + Protoporphyrin  (cytosol)

46. Protoporphyrinogen oxidase (rxn28460_c), EC 1.3.3.4
   3 O2 + 6 H+ + ProtoporphyrinogenIX <-> 6 H2O + Protoporphyrin  (cytosol)

47. Peptidoglycan synthesis (peptidoglycan_rxn)
   Undecaprenyl-diphospho-N-acetylmuramoyl-(N-acetylglucosamine)-L-alanyl-gamma-D-glutamyl-L-lysyl-D-alanyl-D-alanine + Undecaprenyl-diphospho-N-acetylmuramoyl--N-acetylglucosamine-L-ala-D-glu-meso-2-6-diaminopimeloyl-D-ala-D-ala + 4 ATP + H2O -> generic peptidoglycan (mass) + Bactoprenyl diphosphate + 0.5 D-Alanine + 4 ADP + 4 Phosphate  (cytosol)

48. UDP-N-acetylmuramoyl-L-alanyl-D-gamma-glutamyl-meso-2,6-diaminopimelate-D-alanine L,D-carboxypeptidase (rxn09359_c)
   UDP-N-acetylmuramoyl-L-alanyl-D-gamma-glutamyl-meso-2,6-diaminopimelate-D-alanine + H2O <-> D-Alanine + UDP-N-acetylmuramoyl-L-alanyl-D-gamma-glutamyl-meso-2-6-diaminopimelate  (cytosol)

49. undecaprenyl-diphosphate synthase (rxn30323_c)
   (E,E,E,E,E,E,E,Z,Z) Decaprenyl diphosphate + Isopentenyldiphosphate <-> PPi + H+ + Bactoprenyl diphosphate  (cytosol)

50. Gram positive cell wall biosynthesis (GmPos_cellwall)
   0.05 Teichoic acid + 1.5 generic peptidoglycan (mass) -> Cell Wall polymer  (cytosol)

51. acyl-[acyl-carrier-protein] synthetase  (n-C8:0) (rxn08022_c), EC 6.2.1.20, 6.2.1.47
   octanoate + ATP + ACP <-> PPi + AMP + H+ + Octanoyl-ACP  (cytosol)

52. aminopeptidase (pro-gly) (rxn08133_c), EC 3.4.11.2
   L-Prolinylglycine + H2O -> Glycine + 2 H+ + L-Proline  (cytosol)

53. Ornithine Ketoacid Aminotransferase (rxn38906_c), EC 2.6.1.13
   Glyoxalate + Ornithine <-> Glycine + L-Glutamate5-semialdehyde  (cytosol)

54. Phosphatidylglycerol synthase (n-C16:0) (rxn09111_c), EC 2.7.8.5
   CDP-1,2-dihexadecanoylglycerol + Glycerol-3-phosphate <-> Phosphatidylglycerophosphate dihexadecanoyl + CMP  (cytosol)

55. CDP-Diacylglycerol pyrophostatase (n-C16:0) (rxn08202_c), EC 3.6.1.26
   CDP-1,2-dihexadecanoylglycerol + H2O <-> 1,2-dihexadecanoyl-sn-glycerol 3-phosphate + CMP + H+  (cytosol)

56. palmitoyl-1-acylglycerol-3-phosphate O-acyltransferase (rxn10211_c), EC 2.3.1.51
   1-hexadecanoyl-sn-glycerol 3-phosphate + Palmitoyl-CoA <-> CoA + 1,2-dihexadecanoyl-sn-glycerol 3-phosphate  (cytosol)

57. diacylglycerol kinase (n-C16:0) (rxn34879_c), EC 2.7.1.107
   ATP + 1,2-Diacyl-sn-glycerol dihexadecanoyl <-> ADP + 1,2-dihexadecanoyl-sn-glycerol 3-phosphate  (cytosol)

58. myristoyl-UDP-glucosyltransferase (monoglucosyl) (rxn10281_c)
   1,2-Diacyl-sn-glycerol ditetradecanoyl + UDP-glucose <-> Monoglucosyl-1,2 dimyristoylglycerol + UDP  (cytosol)

59. myristoyl-UDP-glucosyltransferase (diglucosyl) (rxn10272_c)
   UDP-glucose + Monoglucosyl-1,2 dimyristoylglycerol <-> UDP + Diglucosyl-1,2 dimyristoylglycerol  (cytosol)

60. diacylglycerol kinase (n-C14:0) (rxn08295_c), EC 2.7.1.107
   ATP + 1,2-Diacyl-sn-glycerol ditetradecanoyl <-> ADP + 1,2-ditetradecanoyl-sn-glycerol 3-phosphate  (cytosol)

61. myristoyl-1-acylglycerol-3-phosphate O-acyltransferase (rxn10212_c), EC 2.3.1.51
   Myristoyl-CoA + 1-tetradecanoyl-sn-glycerol 3-phosphate + H+ <-> 1,2-ditetradecanoyl-sn-glycerol 3-phosphate + CoA  (cytosol)

62. CDP-Diacylglycerol pyrophostatase (n-C14:0) (rxn08200_c), EC 3.6.1.26
   CDP-1,2-ditetradecanoylglycerol + H2O <-> CMP + H+ + 1,2-ditetradecanoyl-sn-glycerol 3-phosphate  (cytosol)

63. DNA replication (dna_rxn)
   TTP + dATP + 0.5 dCTP + 0.5 dGTP + 4 ATP + H2O -> DNA replication + 4 ADP + 4 Phosphate + PPi  (cytosol)

64. Sodium Pump (rxn18910_c), EC 3.6.3.9, 7.2.2.l
   2 K+ [extracellular] + 3 Na+ [extracellular] + H2O [extracellular] + ATP [cytosol] <-> ADP [cytosol] + Phosphate [cytosol] + H+ [cytosol] + 2 K+ [cytosol] + 3 Na+ [cytosol]

65. 5',5'''-P-1,P-4-tetraphosphate phosphorylase (rxn12854_c)
   ADP + GTP + H+ <-> H2O + Phosphate + AppppA  (cytosol)

66. palmitoyl-UDP-glucosyltransferase (monoglucosyl) (rxn10280_c)
   1,2-Diacyl-sn-glycerol dihexadecanoyl + UDP-glucose <-> UDP + Monoglucosyl-1,2 dipalmitoylglycerol  (cytosol)

67. palmitoyl-UDP-glucosyltransferase (diglucosyl) (rxn10271_c)
   UDP-glucose + Monoglucosyl-1,2 dipalmitoylglycerol <-> UDP + Diglucosyl-1,2 dipalmitoylglycerol  (cytosol)

68. Nicotinate Nucleotide Pyrophosphate Phosphoribosyltransferase Carboxylating (rxn31437_c)
   3 Quinolinate + H+ + 5 PRPP -> 6 PPi + 13 CO + 3 Nicotinate ribonucleotide  (cytosol)

69. UDP-N-acetylmuramate:L-alanyl-gamma-D-glutamyl-meso-diaminopimelate-D-alanine ligase (rxn09360_c)
   L-alanine-D-glutamate-meso-2,6-diaminoheptanedioate-D-alanine + ATP + UDP-MurNAc <-> ADP + Phosphate + H+ + UDP-N-acetylmuramoyl-L-alanyl-D-gamma-glutamyl-meso-2,6-diaminopimelate-D-alanine  (cytosol)

70. Glycerol-3-Phosphate: Acyl-Coa Acyltransferase (16:0) (rxn10202_c), EC 2.3.1.15
   H+ + Glycerol-3-phosphate + Palmitoyl-CoA <-> CoA + 1-hexadecanoyl-sn-glycerol 3-phosphate  (cytosol)

71. acyl carrier protein synthase, mitochondrial (rxn09532_c)
   H2O + CoA -> Adenosine 3-5-bisphosphate + 2 H+ + Phosphopantetheine  (cytosol)

72. 3'(2'),5'-BISPHOSPHATE-NUCLEOTIDASE-RXN (rxn32810_c), EC 3.1.3.7
   Adenosine 3-5-bisphosphate + H2O -> Phosphate + AMP  (cytosol)
   Genes: dal:Dalk_2742 or kst:KSMBR1_2007 or gva:HMPREF0424_0442

73. myristoyl-glycerol-3-phosphate O-acyltransferase (rxn10203_c), EC 2.3.1.15
   Glycerol-3-phosphate + Myristoyl-CoA <-> CoA + 1-tetradecanoyl-sn-glycerol 3-phosphate  (cytosol)

74. Aldehyde Dehydrogenase [Nad(P)+] (rxn36496_c), EC 1.2.1.5
   NADPH + octanoate -> H2O + NADP + 6 H+ + alpha-Tolualdehyde  (cytosol)

75. fatty-acid--CoA ligase (n-C24:0), peroxisomal (rxn09446_c)
   ATP + CoA + tetracosanoate -> Lignoceroyl-CoA + PPi + AMP + H+  (cytosol)

76. fatty acid oxidation (tetradecansoyl-CoA), peroxisomal (rxn09463_c)
   Lignoceroyl-CoA + 3 H2O + 3 NAD + 3 O2 + 3 CoA <-> 3 NADH + 3 Acetyl-CoA + 3 H2O2 + 3 H+ + strcoa  (cytosol)

77. Fatty acid oxidation (double bond on odd num. carbon), peroxisomal (rxn09471_c)
   6 H2O + 6 NAD + 5 O2 + 6 CoA + Tetradecenoyl-CoA <-> 6 NADH + 7 Acetyl-CoA + 5 H2O2 + 7 H+  (cytosol)

78. stearoyl-1-acylglycerol-3-phosphate O-acyltransferase (rxn10213_c), EC 2.3.1.51
   strcoa + 1-octadecanoyl-sn-glycerol 3-phosphate + H+ <-> 1,2-dioctadecanoyl-sn-glycerol 3-phosphate + CoA  (cytosol)

79. cardiolipin hydrolase (periplasm, n-C18:0) (rxn08224_c)
   cardiolipin tetraoctadecanoyl + H2O <-> 1,2-dioctadecanoyl-sn-glycerol 3-phosphate + Phosphatidylglycerol dioctadecanoyl  (cytosol)

80. cardiolipin synthase (periplasmic, n-C18:0) (rxn08231_c)
   2 Phosphatidylglycerol dioctadecanoyl <-> Glycerol + cardiolipin tetraoctadecanoyl  (cytosol)

81. Hydrogen-sulfide:ferredoxin oxidoreductase (rxn11987_c), EC 1.8.7.1
   3 H2O + Selenide + 6 Oxidizedferredoxin <-> 7 H+ + Selenite + 6 Reducedferredoxin  (cytosol)

82. Hydrogen selenide:NADP+ oxidoreductase (rxn06418_c), EC 1.8.1.2
   3 H2O + 3 NADPH + Selenide <-> 3 NADP + 10 H+ + Selenite  (cytosol)

83. (E)-Octaprenyl-Diphosphate:Isopentenyl-Diphosphate Octaprenyltranstransferase (rxn05028_c), EC 2.5.1.-, 2.5.1.84, 2.5.1.85
   Isopentenyldiphosphate + Farnesylfarnesylgeraniol -> Solanesyl diphosphate + PPi + H+  (cytosol)

84. OPPSYN-RXN (rxn38904_c), EC 2.5.1.-
   Isopentenyldiphosphate + Solanesyl diphosphate -> PPi + H+ + (2E,6E,10E,14E,18E,22E,26E,30E,34E)-3,7,11,15,19,23,27,31,35,39-decamethyltetraconta-2,6,10,14,18,22,26,30,34,38-decaen-1-yl diphosphate  (cytosol)

85. undecaprenyl-diphosphate synthase (rxn30322_c)
   (2E,6E,10E,14E,18E,22E,26E,30E,34E)-3,7,11,15,19,23,27,31,35,39-decamethyltetraconta-2,6,10,14,18,22,26,30,34,38-decaen-1-yl diphosphate + Isopentenyldiphosphate -> PPi + H+ + Bactoprenyl diphosphate  (cytosol)

86. Teichoic acid biosynthesis (teichoicacid_rxn)
   N-Acetyl-beta-D-mannosaminyl-1,4-N-acetyl-D- glucosaminyldiphosphoundecaprenol + CDPglycerol -> Teichoic acid + CMP  (cytosol)

87. Biotin synthase (rxn12868_c)
   H2O + ATP + 2 NAD + H2S + Dethiobiotin -> 2 NADH + PPi + AMP + 3 H+ + BIOT  (cytosol)

88. Myristicoyl-CoA desaturase (n-C14:0CoA -> n-C14:1CoA) (rxn09460_c)
   NADPH + O2 + 2 H+ + Myristoyl-CoA <-> 2 H2O + NADP + Tetradecenoyl-CoA  (cytosol)

89. Decaprenyl diphosphate synthase (rxn39069_c)
   7 Isopentenyldiphosphate + Farnesyldiphosphate <-> 7 PPi + 7 H+ + (E,E,E,E,E,E,E,Z,Z) Decaprenyl diphosphate  (cytosol)

90. rxn40643_c, EC 1.14.14.47
   3 Reduced-flavodoxins + 4 O2 + 2 L-Arginine + 4 H+ <-> 2 NO + 3 Oxidized-flavodoxins + 4 H2O + 2 Citrulline  (cytosol)

Genes: rpd:RPD_1153, abq:ABAZ39_06030, gak:X907_0578, pmob:HG718_01310, rpe:RPE_1761, cth:Cthe_0605, aur:HMPREF9243_1865, lagl:BEN83_03485, dal:Dalk_2742, kst:KSMBR1_2007, gva:HMPREF0424_0442, gva:HMPREF0424_1119, mro:MROS_1678, gvg:HMPREF0421_21031, gva:HMPREF0424_0640, pfla:Pflav_073950, lagg:B0E33_10030, vei:Veis_0353, lmh:LMHCC_1455, pcay:FRD00_28285, cpaf:C6V80_04745, gba:J421_2715, scl:sce8626, mpy:Mpsy_1340, mbu:Mbur_1899, now:GBF35_11770, bbf:BBB_0459, gva:HMPREF0424_0462, gva:HMPREF0424_1343, gva:HMPREF0424_0185, gva:HMPREF0424_1199, lacy:A4V08_23345, gva:HMPREF0424_1179, gva:HMPREF0424_0913, gva:HMPREF0424_0615, gva:HMPREF0424_1294, gva:HMPREF0424_0609, chu:CHU_2535, gva:HMPREF0424_1043